One subsystem of Path2Models BMID000000141565, a genome-scale metabolic model of Treponema succinifaciens (strain ATCC 33096 / DSM 2489 / 6091): 10 reactions and 10 genes.
The model assigns no subsystems; reactions are grouped by the KEGG pathway of their KEGG reaction, so a group may be only a fragment of its pathway. Arrows are two-way because the pipeline did not curate directions.

1. GTP 7,8-8,9-dihydrolase (diphosphate-forming), EC 3.5.4.25
   3 H2O + GTP <=> 2 H(+) + diphosphate(3-) + formate + 2,5-diamino-4-hydroxy-6-(5-phosphonatoribosylamino)pyrimidine(3-)  (intracellular)
   Genes: TRESU_RS05760 [Tresu_1132] or MetaCyc_GHSS_1153_MONOMER
   KEGG R00425

2. 2,5-Diamino-6-hydroxy-4-(5-phosphoribosylamino)-pyrimidine 2-aminohydrolase, EC 3.5.4.26
   H(+) + H2O + 2,5-diamino-4-hydroxy-6-(5-phosphonatoribosylamino)pyrimidine(3-) <=> NH4(+) + 5-amino-6-(5-phospho-D-ribosylamino)uracil  (intracellular)
   Genes: ribD [Tresu_1130] or MetaCyc_GHSS_1151_MONOMER
   KEGG R03459

3. 5-amino-6-(5-phosphoribitylamino)uracil:NADP+ 1'-oxidoreductase, EC 1.1.1.193
   H(+) + 5-amino-6-(5-phospho-D-ribosylamino)uracil + NADPH <=> 5-amino-6-(5-phospho-D-ribitylamino)uracil + NADP(+)  (intracellular)
   Genes: ribD [Tresu_1130] or MetaCyc_GHSS_1151_MONOMER
   KEGG R03458

4. R07280, EC 3.1.3.-
   5-amino-6-(D-ribitylamino)uracil + phosphate <=> 5-amino-6-(5-phospho-D-ribitylamino)uracil + H2O  (intracellular)
   KEGG R07280

5. FMNH2:NADP+ oxidoreductase, EC 1.5.1.-, 1.5.1.29, 1.5.1.38, 1.5.1.39
   2 H(+) + flavin mononucleotide + NADPH <=> FMNH2 + NADP(+)  (intracellular)
   Genes: MetaCyc_GHSS_2600_MONOMER
   KEGG R05706

6. D-ribulose 5-phosphate formate-lyase (L-3,4-dihydroxybutan-2-one 4-phosphate-forming), EC 4.1.99.12
   H(+) + 1-deoxy-L-glycero-tetrulose 4-phosphate + formate <=> D-ribulose 5-phosphate(2-)  (intracellular)
   Genes: TRESU_RS05760 [Tresu_1132] or MetaCyc_GHSS_1153_MONOMER
   KEGG R07281

7. ATP:FMN adenylyltransferase, EC 2.7.7.2
   H(+) + ATP + flavin mononucleotide <=> diphosphate(3-) + FAD  (intracellular)
   Genes: MetaCyc_GHSS_1368_MONOMER
   KEGG R00161

8. ATP:riboflavin 5'-phosphotransferase, EC 2.7.1.26
   H(+) + flavin mononucleotide + ADP <=> riboflavin + ATP  (intracellular)
   KEGG R00549

9. 6,7-Dimethyl-8-(1-D-ribityl)lumazine:6,7-dimethyl-8-(1-D-ribityl)lumazine 2,3-butanediyltransferase, EC 2.5.1.9
   H(+) + riboflavin + 5-amino-6-(D-ribitylamino)uracil <=> H(+) + 2 6,7-dimethyl-8-(1-D-ribityl)lumazine  (intracellular)
   Genes: TRESU_RS05755 [Tresu_1131] or MetaCyc_GHSS_1152_MONOMER or MetaCyc_GHSS_1154_MONOMER
   KEGG R00066

10. 5-amino-6-(D-ribitylamino)uracil butanedionetransferase, EC 2.5.1.78, 2.5.1.9
   H(+) + 6,7-dimethyl-8-(1-D-ribityl)lumazine + 2 H2O + phosphate <=> H(+) + 1-deoxy-L-glycero-tetrulose 4-phosphate + 5-amino-6-(D-ribitylamino)uracil  (intracellular)
   Genes: ribH [Tresu_1133] or MetaCyc_GHSS_1154_MONOMER
   KEGG R04457

Subsystem: Riboflavin metabolism